Lactobacillus plantarum strain Nizo2855 (Tjmoutinho/Lactobacillus): Thiamine metabolism
Organism: Lactiplantibacillus plantarum
8 reactions and 7 genes.
The model file names no subsystems; reactions are grouped by the subsystem or pathway that their identifiers have in BiGG, VMH, KEGG or MetaCyc, so a group may be only a fragment of its pathway.

1. ATP:thiamine diphosphotransferase, EC 2.7.6.2
   ATP + Thiamin <-> AMP + TPP + H+  (cytosol)
   Genes: 1590_._219_._peg_._152

2. ATP:thiamin-phosphate phosphotransferase, EC 2.7.4.16
   ATP + H+ + Thiamine phosphate <-> ADP + TPP  (cytosol)
   Genes: 1590_._219_._peg_._255

3. Thiamin hydrolase, EC 3.5.99.2
   H2O + Thiamin -> H+ + Toxopyrimidine + 4-Methyl-5--2-hydroxyethyl-thiazole  (cytosol)
   Genes: 1590_._219_._peg_._1894

4. ATP:4-amino-5-hydroxymethyl-2-methylpyrimidine 5-phosphotransferase, EC 2.7.1.49
   ATP + Toxopyrimidine <-> ADP + H+ + 4-Amino-5-phosphomethyl-2-methylpyrimidine  (cytosol)
   Genes: 1590_._219_._peg_._1993

5. ATP:4-amino-2-methyl-5-phosphomethylpyrimidine phosphotransferase, EC 2.7.4.7
   ATP + H+ + 4-Amino-5-phosphomethyl-2-methylpyrimidine <-> ADP + 4-Amino-2-methyl-5-diphosphomethylpyrimidine  (cytosol)
   Genes: 1590_._219_._peg_._1993

6. 2-methyl-4-amino-5-hydroxymethylpyrimidine-diphosphate:4-methyl-5-(2-phosphoethyl)-thiazole 2-methyl-4-aminopyridine-5-methenyltransferase, EC 2.5.1.3
   4-Methyl-5--2-phosphoethyl-thiazole + 4-Amino-2-methyl-5-diphosphomethylpyrimidine <-> PPi + Thiamine phosphate  (cytosol)
   Genes: 1590_._219_._peg_._1992

7. ATP:4-methyl-5-(2-hydroxyethyl)-thiazole 2-phosphotransferase, EC 2.7.1.50
   ATP + 4-Methyl-5--2-hydroxyethyl-thiazole <-> ADP + H+ + 4-Methyl-5--2-phosphoethyl-thiazole  (cytosol)
   Genes: 1590_._219_._peg_._1994

8. 1-Deoxy-D-xylulose-5-phosphate pyruvate-lyase (carboxylating), EC 2.2.1.7
   Pyruvate + H+ + Glyceraldehyde3-phosphate -> CO2 + 1-deoxy-D-xylulose5-phosphate  (cytosol)
   Genes: 1590_._219_._peg_._2308